One subsystem of GCA_014131695.1 (dienerlab/2026_strain_course), a genome-scale metabolic model of an organism or community that the file does not name: 5 reactions and 3 genes.

1. ATP:D-glucosamine 6-phosphotransferase, EC 2.7.1.1, 2.7.1.2
   ATP + GLUM → H+ + ADP + D-Glucosamine phosphate  (cytosol)

2. D-glucosamine-6-phosphate aminohydrolase (ketol isomerizing), EC 3.5.99.6
   H2O + D-Glucosamine phosphate → NH3 + D-fructose-6-phosphate  (cytosol)
   Genes: CP036346_1_1074

3. D-glucosamine-6-phosphate aminohydrolase (ketol isomerizing), EC 3.5.99.6
   H2O + D-Glucosamine phosphate → NH3 + 6-O-phosphonato-beta-D-fructofuranose  (cytosol)
   Genes: CP036346_1_1074

4. N-Acetyl-D-glucosamine-6-phosphate amidohydrolase, EC 3.5.1.25
   H2O + N-Acetyl-D-glucosamine 6-phosphate → Acetate + D-Glucosamine phosphate  (cytosol)
   Genes: CP036346_1_1175 or CP036346_1_1480

5. N-Acetyl-D-galactosamine 6-phosphate amidohydrolase, EC 3.5.1.25
   H2O + N-Acetyl-D-galactosamine 6-phosphate ⇌ Acetate + D-Galactosamine 6-phosphate  (cytosol)
   Genes: CP036346_1_1175 or CP036346_1_1480

Subsystem: chitin derivatives degradation